# Biosynthesis of various plant secondary metabolites - Hydrogenophaga sp. BPS33
KEGG pathway hyn00999
Organism: Hydrogenophaga sp. BPS33 (Prokaryotes > Bacteria > Betaproteobacteria > Hydrogenophaga)
Projected from a reference pathway through KEGG orthologs, so not all of it need apply to this organism.
Class: Metabolism > Biosynthesis of other secondary metabolites

## Reactions
- L-Methionine => S-Adenosyl-L-methionine. Orthophosphate + Diphosphate + S-Adenosyl-L-methionine <=> ATP + L-Methionine + H2O (R00177, EC 2.5.1.6). Catalysed by S-adenosylmethionine synthetase: F9K07_25515.
- 3-Dehydroshikimate => 3,5-Dehydroshikimate. 3-Dehydroshikimate + NADP+ <=> 3,5-Dehydroshikimate + NADPH + H+ (R12885, EC 1.1.1.25). Catalysed by shikimate dehydrogenase: aroE (F9K07_19525).
